A KEGG organism pathway
Organism: Lysinibacillus sp. YS11 (Prokaryotes > Bacteria > Bacilli > Lysinibacillus)
Genes are placed on KEGG's reference pathway by orthology. The organism may not use every step.

Reactions
- Phosphonoacetaldehyde => Acetaldehyde. Phosphonoacetaldehyde + H2O <=> Acetaldehyde + Orthophosphate (R00747, EC 3.11.1.1). Catalysed by phosphonoacetaldehyde hydrolase: LBYS11_04090.
- 2-Aminoethylphosphonate => Phosphonoacetaldehyde. 2-Aminoethylphosphonate + Pyruvate <=> Phosphonoacetaldehyde + L-Alanine (R04152, EC 2.6.1.37). Catalysed by 2-aminoethylphosphonate-pyruvate transaminase: phnW (LBYS11_04085).

This pathway is Phosphonate and phosphinate metabolism - Lysinibacillus sp. YS11.
KEGG pathway lys00440
Class: Metabolism > Metabolism of other amino acids
